# Galactose metabolism - Bacillus velezensis AS43.3
KEGG pathway bamp00052
Organism: Bacillus velezensis AS43.3 (Prokaryotes > Bacteria > Bacilli > Bacillus)
Projected from a reference pathway through KEGG orthologs, so not all of it need apply to this organism.
Class: Metabolism > Carbohydrate metabolism

[Galactose degradation, Leloir pathway, galactose => alpha-D-glucose-1P (module M00632, complete in this genome)]
1. D-Galactose <=> alpha-D-Galactose (R10619, EC 5.1.3.3). Catalysed by aldose 1-epimerase: B938_09565.
2. alpha-D-Galactose => alpha-D-Galactose 1-phosphate. ATP + alpha-D-Galactose <=> ADP + alpha-D-Galactose 1-phosphate (R01092, EC 2.7.1.6). Catalysed by galactokinase: B938_06195.
3. alpha-D-Galactose 1-phosphate + UDP-glucose <=> UDP-alpha-D-galactose + D-Glucose 1-phosphate. UDP-glucose + alpha-D-Galactose 1-phosphate <=> D-Glucose 1-phosphate + UDP-alpha-D-galactose (R00955, EC 2.7.7.12). Catalysed by UDPglucose--hexose-1-phosphate uridylyltransferase: B938_06185, B938_18160.
4. UDP-alpha-D-galactose <=> UDP-glucose. UDP-glucose <=> UDP-alpha-D-galactose (R00291, EC 5.1.3.2). Catalysed by UDP-glucose 4-epimerase: B938_06190, B938_18485.

[Further reactions]
* D-Tagatose 6-phosphate <=> D-Tagatose 1,6-bisphosphate. D-Tagatose 6-phosphate + ATP <=> D-Tagatose 1,6-bisphosphate + ADP (R03236, EC 2.7.1.11). Catalysed by 6-phosphofructokinase 1: B938_13580.
* D-Tagatose 6-phosphate <=> D-Tagatose 1,6-bisphosphate. CTP + D-Tagatose 6-phosphate <=> CDP + D-Tagatose 1,6-bisphosphate (R03237, EC 2.7.1.11). Catalysed by 6-phosphofructokinase 1: B938_13580.
* D-Tagatose 6-phosphate <=> D-Tagatose 1,6-bisphosphate. UTP + D-Tagatose 6-phosphate <=> UDP + D-Tagatose 1,6-bisphosphate (R03238, EC 2.7.1.11). Catalysed by 6-phosphofructokinase 1: B938_13580.
* D-Tagatose 6-phosphate <=> D-Tagatose 1,6-bisphosphate. ITP + D-Tagatose 6-phosphate <=> IDP + D-Tagatose 1,6-bisphosphate (R03239, EC 2.7.1.11). Catalysed by 6-phosphofructokinase 1: B938_13580.
* D-Galactose <=> D-Tagatose (R13545, EC 5.3.1.4). Catalysed by L-arabinose isomerase: B938_13365.
* alpha-D-Glucose <=> alpha-D-Glucose 6-phosphate. ATP + alpha-D-Glucose <=> ADP + alpha-D-Glucose 6-phosphate (R01786, EC 2.7.1.2). Catalysed by glucokinase: B938_11975.
* Lactose => Lactose 6'-phosphate. Protein N(pi)-phospho-L-histidine + Lactose <=> Protein histidine + Lactose 6'-phosphate (R04393, EC 2.7.1.207). Catalysed by lactose PTS system EIIA component: B938_06205; lactose PTS system EIICB component: B938_06200.
* Lactose 6'-phosphate => D-Galactose 6-phosphate. Lactose 6'-phosphate + H2O <=> beta-D-Glucose + D-Galactose 6-phosphate (R03256, EC 3.2.1.85). Catalysed by 6-phospho-beta-galactosidase: B938_06210.
* alpha-D-Galactosyl-(1->3)-1D-myo-inositol <=> D-Galactose + myo-Inositol. alpha-D-Galactosyl-(1->3)-1D-myo-inositol + H2O <=> myo-Inositol + D-Galactose (R01194, EC 3.2.1.22). Catalysed by alpha-galactosidase: B938_14080.
* Raffinose => Sucrose. Raffinose + H2O <=> D-Galactose + Sucrose (R01103, EC 3.2.1.22). Catalysed by alpha-galactosidase: B938_14080.
* Sucrose => D-Glucose + D-Fructose. Sucrose + H2O <=> D-Fructose + D-Glucose (R00801, EC 3.2.1.10, 3.2.1.20, 3.2.1.26). Catalysed by oligo-1,6-glucosidase: B938_01300; alpha-glucosidase: B938_14495; beta-fructofuranosidase: B938_16330, B938_18075.
* Raffinose => Melibiose. Raffinose + H2O <=> Melibiose + D-Fructose (R02410, EC 3.2.1.26). Catalysed by beta-fructofuranosidase: B938_16330, B938_18075.
* Melibiose => D-Galactose + D-Glucose. Melibiose + H2O <=> D-Galactose + D-Glucose (R01101, EC 3.2.1.22). Catalysed by alpha-galactosidase: B938_14080.
* Stachyose => D-Galactose + Raffinose. Stachyose + H2O <=> Raffinose + D-Galactose (R03634, EC 3.2.1.22). Catalysed by alpha-galactosidase: B938_14080.
* Stachyose => D-Gal alpha 1->6D-Gal alpha 1->6D-Glucose. Stachyose + H2O <=> D-Gal alpha 1->6D-Gal alpha 1->6D-Glucose + D-Fructose (R03635, EC 3.2.1.26). Catalysed by beta-fructofuranosidase: B938_16330, B938_18075.
* D-Gal alpha 1->6D-Gal alpha 1->6D-Glucose => Melibiose + D-Galactose. D-Gal alpha 1->6D-Gal alpha 1->6D-Glucose + H2O <=> D-Galactose + Melibiose (R05549, EC 3.2.1.22). Catalysed by alpha-galactosidase: B938_14080.
* D-Glucose 1-phosphate <=> UDP-glucose. UTP + D-Glucose 1-phosphate <=> Diphosphate + UDP-glucose (R00289, EC 2.7.7.9). Catalysed by UTP--glucose-1-phosphate uridylyltransferase: B938_09470, B938_16850.
* D-Glucose 1-phosphate <=> alpha-D-Glucose 6-phosphate (R00959, EC 5.4.2.2). Catalysed by phosphoglucomutase: B938_04570.
* 3-beta-D-Galactosyl-sn-glycerol <=> Glycerol + D-Galactose. 3-beta-D-Galactosyl-sn-glycerol + H2O <=> D-Galactose + Glycerol (R01104, EC 3.2.1.22). Catalysed by alpha-galactosidase: B938_14080.
* Epimelibiose <=> D-Mannose + D-Galactose. Epimelibiose + H2O <=> D-Mannose + D-Galactose (R01329, EC 3.2.1.22). Catalysed by alpha-galactosidase: B938_14080.
* Melibiitol <=> D-Sorbitol + D-Galactose. Melibiitol + H2O <=> D-Sorbitol + D-Galactose (R02926, EC 3.2.1.22). Catalysed by alpha-galactosidase: B938_14080.

[Modules complete in this genome]
* Galactose degradation, Leloir pathway, galactose => alpha-D-glucose-1P (M00632)
* UDP-Gal biosynthesis, Gal => UDP-Gal (M00554)
